One subsystem of Hyphomicrobium-nitrativorans (paromita98/RECONSTRUCTION-OF-GENOME-SCALE-METABOLIC-MODEL), a genome-scale metabolic model of Hyphomicrobium nitrativorans: 4 reactions and 4 genes.

- 2 Acetyl-CoA <=> CoA + Acetoacetyl-CoA in the cytosol. Acetyl-CoA:acetyl-CoA C-acetyltransferase (EC 2.3.1.9), encoded by NC_022997_1_2401796_2400630 or NC_022997_1_627319_626147 or NC_022997_1_964539_965708.
- Isopentenyldiphosphate <=> DMAPP in the cytosol. Isopentenyl-diphosphate delta3-delta2-isomerase (EC 5.3.3.2), no gene assigned.
- Acetyl-CoA + Butyryl-CoA <=> CoA + 3-Oxohexanoyl-CoA in the cytosol. butanoyl-CoA:acetyl-CoA C-butanoyltransferase (EC 2.3.1.9, 2.3.1.16), encoded by NC_022997_1_2401796_2400543.
- Isopentenyl phosphate <=> DMAP in the cytosol. Isopentenyl phosphate isomerase (EC 5.3.3.2), no gene assigned.

Genes: NC_022997_1_2401796_2400630, NC_022997_1_627319_626147, NC_022997_1_964539_965708, NC_022997_1_2401796_2400543

Subsystem: isoprene biosynthesis II (engineered)